Escherichia coli str. K-12 substr. MG1655 (brsynth/rpExtractSink): seed:Arginine and Ornithine Degradation/Ornithine to Glutamate
Organism: Escherichia coli K-12
14 reactions and 16 genes.
The model file names no subsystems; reactions are grouped by the subsystem or pathway that their identifiers have in BiGG, VMH, KEGG or MetaCyc, so a group may be only a fragment of its pathway.

1. R99B31807, EC 4.1.1.19
   H(+) + L-arginine -> CO2 + agmatine  (cytoplasm)
   Genes: ADIA_ECOLI

2. R4938DB0B, EC 3.5.3.11
   H2O + agmatine -> urea + putrescine  (cytoplasm)
   Genes: SPEB_ECOLI

3. RCAF4B249, EC 2.6.1.29, 2.6.1.82
   putrescine + 2-oxoglutarate -> 4-aminobutanal + L-glutamate  (cytoplasm)
   Genes: PAT_ECOLI

4. RA9996BE5, EC 1.4.1.13, 1.4.1.3, 1.4.1.4
   H(+) + NH4(+) + 2-oxoglutarate + NADPH <-> H2O + NADP(+) + L-glutamate  (cytoplasm)
   Genes: DHE4_ECOLI

5. RA760988D, EC 4.1.1.17
   H(+) + L-ornithine -> putrescine + CO2  (cytoplasm)
   Genes: DCOR_ECOLI or DCOS_ECOLI

6. RBD7AEB7B, EC 4.1.1.19
   H(+) + L-arginine -> CO2 + agmatine  (periplasmic space)
   Genes: SPEA_ECOLI

7. RDD32633E, EC 2.3.1.109
   L-arginine + succinyl-CoA -> H(+) + CoA + N(2)-(3-carboxylatopropionyl)-L-arginine(1-)  (cytoplasm)
   Genes: ASTA_ECOLI

8. R1D836B93, EC 3.5.3.23
   2 H(+) + N(2)-(3-carboxylatopropionyl)-L-arginine(1-) + 2 H2O -> N(2)-succinyl-L-ornithinate(1-) + CO2 + 2 NH4(+)  (cytoplasm)
   Genes: ASTB_ECOLI

9. RB84E9B93, EC 2.6.1.81
   N(2)-succinyl-L-ornithinate(1-) + 2-oxoglutarate -> N-succinyl-L-glutamic 5-semialdehyde(2-) + L-glutamate  (cytoplasm)
   Genes: ASTC_ECOLI

10. REA71AEC6, EC 1.2.1.71
   N-succinyl-L-glutamic 5-semialdehyde(2-) + H2O + NAD(+) -> 2 H(+) + NADH + N-(3-carboxylatopropanoyl)-L-glutamate(3-)  (cytoplasm)
   Genes: ASTD_ECOLI

11. R6DF305B9, EC 3.5.1.96
   N-(3-carboxylatopropanoyl)-L-glutamate(3-) + H2O -> succinate + L-glutamate  (cytoplasm)
   Genes: ASTE_ECOLI

12. R1D273CBA, EC 2.7.2.2
   CO2 + NH4(+) + ATP <-> 2 H(+) + carbamoyl phosphate + ADP  (cytoplasm)
   Genes: ARCC_ECOLI or ARCL_ECOLI or ARCM_ECOLI

13. RF471B1E2
   L-glutamate 5-semialdehyde -> H(+) + 1-pyrroline-5-carboxylate + H2O  (cytoplasm)
   Genes: none (spontaneous)

14. R65B6F499, EC 1.5.1.12
   1-pyrroline-5-carboxylate + 2 H2O + NAD(+) -> H(+) + NADH + L-glutamate  (cytoplasm)
   Genes: PUTA_ECOLI